One subsystem of Rickettsia prowazekii str. Madrid E (ModelSEED/ProjectNotebooks), a genome-scale metabolic model of Rickettsia prowazekii str. Madrid E: 3 reactions and 3 genes.
The model file names no subsystems; reactions are grouped by the subsystem or pathway that their identifiers have in BiGG, VMH, KEGG or MetaCyc, so a group may be only a fragment of its pathway.

1. UDP-N-acetylmuramate:L-alanine ligase (ADP-forming), EC 6.3.2.8
   L-Alanine + ATP + UDP-MurNAc => Phosphate + UDP-N-acetylmuramoyl-L-alanine + H+ + ADP  (cytosol)
   Genes: peg_236

2. UDP-N-acetylmuramoyl-L-alanine:D-glutamate ligase(ADP-forming), EC 6.3.2.9
   ATP + D-Glutamate + UDP-N-acetylmuramoyl-L-alanine => Phosphate + UDP-N-acetylmuramoyl-L-alanyl-D-glutamate + H+ + ADP  (cytosol)
   Genes: peg_395

3. L-Glutamate racemase, EC 5.1.1.3
   L-Glutamate <=> D-Glutamate  (cytosol)
   Genes: GAP

Subsystem: D-Glutamine and D-glutamate metabolism